One subsystem of Path2Models BMID000000140704, a genome-scale metabolic model of Mycobacterium sp. (strain MCS): 14 reactions and 20 genes.
The model assigns no subsystems; reactions are grouped by the KEGG pathway of their KEGG reaction, so a group may be only a fragment of its pathway. Arrows are two-way because the pipeline did not curate directions.

- 2 H(+) + 3 H2O + 3 NADP(+) + hydrogen selenide <-> 5 H(+) + selenous acid + 3 NADPH in the intracellular. Hydrogen selenide:NADP+ oxidoreductase (EC 1.8.1.2, 1.8.1.9), encoded by Mmcs_1070 or Mmcs_3340 or Mmcs_5402. KEGG R03596.
- H(+) + selenous acid + 4 glutathione <-> glutathione disulfide(2-) + 3 H2O + selenodiglutathione(2-) in the intracellular. R09367, no gene assigned. KEGG R09367.
- selenic acid + AH2 <-> selenous acid + H2O + an oxidized electron acceptor in the intracellular. selenite:reduced acceptor oxidoreductase (EC 1.97.1.9), encoded by MetaCyc_GHQ8_1272_MONOMER. KEGG R07229.
- H(+) + L-alanine zwitterion + an oxidized electron acceptor + hydrogen selenide <-> AH2 + L-selenocysteine zwitterion in the intracellular. L-selenocysteine selenide-lyase (L-alanine-forming) (EC 4.4.1.16), encoded by Mmcs_2439 or MetaCyc_GHQ8_2457_MONOMER. KEGG R03599.
- H(+) + O-phosphonato-L-homoserine(2-) + L-selenocysteine zwitterion <-> H(+) + L-selenocystathionine + phosphate in the intracellular. O-phosphorylhomoserine:selenocysteine Se-(3-amino-3-carboxypropyl)transferase (EC 2.5.1.-, 2.5.1.48), encoded by Mmcs_4146. KEGG R04944.
- H(+) + L-selenocystathionine + succinate(2-) <-> L-selenocysteine zwitterion + O-succinyl-L-homoserinate(1-) in the intracellular. O4-succinyl-L-homoserine:L-selenocysteine Se-(3-amino-3-carboxypropyl)transferase (EC 2.5.1.48), encoded by Mmcs_4146. KEGG R04946.
- H2O + ATP + hydrogen selenide <-> H(+) + selenophosphate + AMP + phosphate in the intracellular. ATP:selenide, water phosphotransferase (EC 2.7.9.3), encoded by Mmcs_5214 or MetaCyc_GHQ8_5273_MONOMER. KEGG R03595.
- H(+) + phosphate + L-selenocysteinyl-tRNA(Sec) <-> selenophosphate + L-seryl-tRNA(Sec) in the intracellular. selenophosphate:L-seryl-tRNASec selenium transferase (EC 2.9.1.1), encoded by Mmcs_5215 or MetaCyc_GHQ8_5275_MONOMER. KEGG R08219.
- 2 H(+) + selenic acid + ATP <-> 2 H(+) + diphosphate(3-) + adenosine 5'-phosphoselenate in the intracellular. ATP:selenate adenylyltransferase (EC 2.7.7.4), encoded by Mmcs_0387 or Mmcs_0388 or Mmcs_3918 or Mmcs_3919 or MetaCyc_GHQ8_391_MONOMER or MetaCyc_GHQ8_3961_MONOMER. KEGG R04929.
- diphosphate(3-) + AMP + Sem-tRNA(Met) <-> L-selenomethionine + ATP + tRNA(Met) in the intracellular. Selenomethionine:tRNAMet ligase (AMP-forming) (EC 6.1.1.10), encoded by Mmcs_4266. KEGG R04773.
- NH4(+) + 2-oxobutanoate + methylselenol <-> L-selenomethionine + H2O in the intracellular. Selenomethionine methanethiol-lyase (deaminating) (EC 4.4.1.1, 4.4.1.11), encoded by Mmcs_1928. KEGG R04770.
- 5 H(+) + L-selenomethionine + tetrahydropteroyltri-L-glutamate(4-) <-> 5 H(+) + selenohomocysteine + 5-methyltetrahydropteroyltri-L-glutamate(4-) in the intracellular. 5-methyltetrahydropteroyltri-L-glutamate:L-selenohomocysteine Se-methyltransferase (EC 2.1.1.13, 2.1.1.14), encoded by Mmcs_3149. KEGG R09365.
- H2O + Se-methyl-L-selenocysteine zwitterion <-> NH4(+) + pyruvate + methylselenol in the intracellular. Se-methyl-L-selenocysteine methaneselenol-lyase (deaminating; pyruvate-forming) (EC 4.4.1.16), encoded by Mmcs_2439. KEGG R09366.
- 2 H2O + 2 NADP(+) + methylselenol <-> 2 H(+) + Methylselenic acid + 2 NADPH in the intracellular. methaneselenol:NADP+ oxidoreductase (EC 1.8.1.9), encoded by Mmcs_1070 or Mmcs_3340 or Mmcs_5402. KEGG R09372.

Genes: Mmcs_1070, Mmcs_3340, Mmcs_5402, Mmcs_5214, MetaCyc_GHQ8_5273_MONOMER, Mmcs_4266, Mmcs_1928, Mmcs_4146, Mmcs_2439, MetaCyc_GHQ8_2457_MONOMER, Mmcs_0387, Mmcs_0388, Mmcs_3918, Mmcs_3919, MetaCyc_GHQ8_391_MONOMER, MetaCyc_GHQ8_3961_MONOMER, Mmcs_5215, MetaCyc_GHQ8_5275_MONOMER, Mmcs_3149, MetaCyc_GHQ8_1272_MONOMER

Subsystem: Selenocompound metabolism